Pathway: Pinene, camphor and geraniol degradation - Bacillus sp. BH072
KEGG pathway bacb00907
Organism: Bacillus sp. BH072 (Prokaryotes > Bacteria > Bacilli > Bacillus)
Projected from a reference pathway through KEGG orthologs, so not all of it need apply to this organism.
Class: Metabolism > Metabolism of terpenoids and polyketides

Reactions
3-Hydroxy-3-(4-methylpent-3-en-1-yl)glutaryl-CoA => 7-Methyl-3-oxo-6-octenoyl-CoA. 3-Hydroxy-3-(4-methylpent-3-en-1-yl)glutaryl-CoA <=> 7-Methyl-3-oxo-6-octenoyl-CoA + Acetate (R08090, EC 4.1.3.4). Catalysed by hydroxymethylglutaryl-CoA lyase: OY17_12310.
7-Methyl-3-oxo-6-octenoyl-CoA => 5-Methylhex-4-enoyl-CoA. 7-Methyl-3-oxo-6-octenoyl-CoA + CoA <=> 5-Methylhex-4-enoyl-CoA + Acetyl-CoA (R08091, EC 2.3.1.16). Catalysed by acetyl-CoA acyltransferase: OY17_18295.
5-Methyl-3-oxo-4-hexenoyl-CoA => 3-Methylcrotonyl-CoA. 5-Methyl-3-oxo-4-hexenoyl-CoA + CoA <=> 3-Methylcrotonyl-CoA + Acetyl-CoA (R08095, EC 2.3.1.16). Catalysed by acetyl-CoA acyltransferase: OY17_18295.
